Pathway: Alanine, aspartate and glutamate metabolism - Streptococcus pyogenes HSC5 (serotype M14)
KEGG pathway spyh00250
Organism: Streptococcus pyogenes HSC5 (serotype M14) (Prokaryotes > Bacteria > Bacilli > Streptococcus)
Derived from the reference map by orthology, which does not show that the pathway is active here.
Only part of this genome's gene assignments is listed here.
Class: Metabolism > Amino acid metabolism

[Reactions]
- Succinate semialdehyde => Succinate. Succinate semialdehyde + NAD+ + H2O <=> Succinate + NADH + H+ (R00713, EC 1.2.1.16). Catalysed by succinate-semialdehyde dehydrogenase / glutarate-semialdehyde dehydrogenase: L897_04070.
- Succinate semialdehyde => Succinate. Succinate semialdehyde + NADP+ + H2O <=> Succinate + NADPH + H+ (R00714, EC 1.2.1.16, 1.2.1.79). Catalysed by succinate-semialdehyde dehydrogenase / glutarate-semialdehyde dehydrogenase: L897_04070.
- L-Glutamate => L-Glutamine. ATP + L-Glutamate + Ammonia <=> ADP + Orthophosphate + L-Glutamine (R00253, EC 6.3.1.2). Catalysed by glutamine synthetase: L897_07990.
- L-Glutamine => Ammonia + L-Glutamate. L-Glutamine + H2O <=> L-Glutamate + Ammonia (R00256, EC 6.3.5.5). Catalysed by carbamoyl-phosphate synthase large subunit: L897_03400; carbamoyl-phosphate synthase small subunit: L897_03395.
- L-Glutamine => Carbamoyl phosphate. 2 ATP + L-Glutamine + HCO3- + H2O <=> 2 ADP + Orthophosphate + L-Glutamate + Carbamoyl phosphate (R00575, EC 6.3.5.5). Catalysed by carbamoyl-phosphate synthase large subunit: L897_03400; carbamoyl-phosphate synthase small subunit: L897_03395.
- L-Glutamine => D-Glucosamine 6-phosphate. L-Glutamine + D-Fructose 6-phosphate <=> L-Glutamate + D-Glucosamine 6-phosphate (R00768, EC 2.6.1.16). Catalysed by glutamine---fructose-6-phosphate transaminase (isomerizing): L897_04870.
- L-Glutamine => 5-Phosphoribosylamine. 5-Phosphoribosylamine + Diphosphate + L-Glutamate <=> L-Glutamine + 5-Phospho-alpha-D-ribose 1-diphosphate + H2O (R01072, EC 2.4.2.14). Catalysed by amidophosphoribosyltransferase: L897_00285.
- L-Alanine <=> Pyruvate. L-Alanine + 2-Oxoglutarate <=> Pyruvate + L-Glutamate (R00258, EC 2.6.1.2). Catalysed by alanine-synthesizing transaminase: L897_07295.
- L-Aspartate => L-Asparagine. ATP + L-Aspartate + Ammonia <=> AMP + Diphosphate + L-Asparagine (R00483, EC 6.3.1.1). Catalysed by aspartate--ammonia ligase: L897_06325.
- L-Asparagine => L-Aspartate. L-Asparagine + H2O <=> L-Aspartate + Ammonia (R00485, EC 3.5.1.1). Catalysed by L-asparaginase: L897_07310.
- L-Asparagine => 2-Oxosuccinamate. L-Asparagine + 2-Oxo acid <=> 2-Oxosuccinamate + L-Amino acid (R01346, EC 2.6.1.14). Catalysed by asparagine---oxo-acid transaminase: L897_02885.
- L-Aspartate => N6-(1,2-Dicarboxyethyl)-AMP. GTP + IMP + L-Aspartate <=> GDP + Orthophosphate + N6-(1,2-Dicarboxyethyl)-AMP (R01135, EC 6.3.4.4). Catalysed by adenylosuccinate synthase: L897_00930.
- N6-(1,2-Dicarboxyethyl)-AMP => Fumarate. N6-(1,2-Dicarboxyethyl)-AMP <=> Fumarate + AMP (R01083, EC 4.3.2.2). Catalysed by adenylosuccinate lyase: L897_00330.
- L-Aspartate => N-Carbamoyl-L-aspartate. Carbamoyl phosphate + L-Aspartate <=> Orthophosphate + N-Carbamoyl-L-aspartate (R01397, EC 2.1.3.2). Catalysed by aspartate carbamoyltransferase catalytic subunit: L897_03390.
